Cardiolipin Biosynthesis CL(18:1(11Z)/16:1(9Z)/22:5(4Z,7Z,10Z,13Z,16Z)/22:5(4Z,7Z,10Z,13Z,16Z)) (SMP0028487, PW029364)

Organism: Homo sapiens
Category: Metabolic

Description
Cardiolipin (CL) is an important component of the inner mitochondrial membrane where it constitutes about 20% of the total lipid composition. It is essential for the optimal function of numerous enzymes that are involved in mitochondrial energy metabolism. (Wikipedia) Cardiolipin biosynthesis occurs mainly in the mitochondria, but there also exists an alternative synthesis route for CDP-diacylglycerol that takes place in the endoplasmic reticulum. This second route may supplement this pathway. All membrane-localized enzymes are coloured dark green in the image. First, dihydroxyacetone phosphate (or glycerone phosphate) from glycolysis is used by the cytosolic enzyme glycerol-3-phosphate dehydrogenase [NAD(+)] to synthesize sn-glycerol 3-phosphate. Second, the mitochondrial outer membrane enzyme glycerol-3-phosphate acyltransferase esterifies an acyl-group to the sn-1 position of sn-glycerol 3-phosphate to form 1-acyl-sn-glycerol 3-phosphate (lysophosphatidic acid or LPA). Third, the enzyme 1-acyl-sn-glycerol-3-phosphate acyltransferase converts LPA into phosphatidic acid (PA or 1,2-diacyl-sn-glycerol 3-phosphate) by esterifying an acyl-group to the sn-2 position of the glycerol backbone. PA is then transferred to the inner mitochondrial membrane to continue cardiolipin synthesis. Fourth, magnesium-dependent phosphatidate cytidylyltransferase catalyzes the conversion of PA into CDP-diacylglycerol. Fifth, CDP-diacylglycerol--glycerol-3-phosphate 3-phosphatidyltransferase synthesizes phosphatidylglycerophosphate (PGP). Sixth, phosphatidylglycerophosphatase and protein-tyrosine phosphatase dephosphorylates PGP to form phosphatidylglycerol (PG). Last, cardiolipin synthase catalyzes the synthesis of cardiolipin by transferring a phosphatidyl group from a second CDP-diacylglycerol to PG. It requires a divalent metal cation cofactor.

Reactions and transport
1. NADH + Dihydroxyacetone phosphate + Hydrogen Ion => NAD + Glycerol 3-phosphate; enzyme: Glycerol-3-phosphate dehydrogenase [NAD(+)], cytoplasmic (GPD1)
2. Glycerol 3-phosphate + cis-Vaccenoyl-CoA => Coenzyme A + LPA(18:1(11Z)/0:0); enzyme: Glycerol-3-phosphate acyltransferase 1, mitochondrial (GPAM)
3. Palmitoleyl-CoA + LPA(18:1(11Z)/0:0) => Coenzyme A + PA(18:1(11Z)/16:1(9Z)); enzyme: 1-acyl-sn-glycerol-3-phosphate acyltransferase epsilon (AGPAT5)
4. Cytidine triphosphate + PA(18:1(11Z)/16:1(9Z)) => CDP-DG(18:1(11Z)/16:1(9Z)) + Pyrophosphate; enzyme: Phosphatidate cytidylyltransferase 2 (CDS2); EC 2.7.7.41
5. CDP-DG(18:1(11Z)/16:1(9Z)) + Glycerol 3-phosphate => Cytidine monophosphate + PGP(18:1(11Z)/16:1(9Z)); enzyme: CDP-diacylglycerol--glycerol-3-phosphate 3-phosphatidyltransferase, mitochondrial (PGS1); EC 2.7.8.5
6. Water + PGP(18:1(11Z)/16:1(9Z)) => PG(18:1(11Z)/16:1(9Z)) + Phosphate; enzyme: Phosphatidylglycerophosphatase and protein-tyrosine phosphatase 1 (PTPMT1)
7. PG(18:1(11Z)/16:1(9Z)) + CDP-DG(22:5(4Z,7Z,10Z,13Z,16Z)/22:5(4Z,7Z,10Z,13Z,16Z)) => Cytidine monophosphate + CL(18:1(11Z)/16:1(9Z)/22:5(4Z,7Z,10Z,13Z,16Z)/22:5(4Z,7Z,10Z,13Z,16Z)); enzyme: Cardiolipin synthase (CRLS1)

Linked pathways
Glycolysis via Dihydroxyacetone phosphate

Proteins
Phosphatidate cytidylyltransferase 2 (CDS2, O95674); Cardiolipin synthase (CRLS1, Q9UJA2); CDP-diacylglycerol--glycerol-3-phosphate 3-phosphatidyltransferase, mitochondrial (PGS1, Q32NB8); Glycerol-3-phosphate acyltransferase 1, mitochondrial (GPAM, Q9HCL2); Glycerol-3-phosphate dehydrogenase [NAD(+)], cytoplasmic (GPD1, P21695); Phosphatidylglycerophosphatase and protein-tyrosine phosphatase 1 (PTPMT1, Q8WUK0); 1-acyl-sn-glycerol-3-phosphate acyltransferase epsilon (AGPAT5, Q9NUQ2)

Metabolites
CDP-DG(18:1(11Z)/16:1(9Z)); CDP-DG(22:5(4Z,7Z,10Z,13Z,16Z)/22:5(4Z,7Z,10Z,13Z,16Z)); CL(18:1(11Z)/16:1(9Z)/22:5(4Z,7Z,10Z,13Z,16Z)/22:5(4Z,7Z,10Z,13Z,16Z)); Coenzyme A; Cytidine monophosphate; Cytidine triphosphate; Dihydroxyacetone phosphate; Glycerol 3-phosphate; Hydrogen Ion; LPA(18:1(11Z)/0:0); NAD; NADH; PA(18:1(11Z)/16:1(9Z)); PG(18:1(11Z)/16:1(9Z)); PGP(18:1(11Z)/16:1(9Z)); Palmitoleyl-CoA; Phosphate; Pyrophosphate; Water; cis-Vaccenoyl-CoA

References
PMID 16678169, PMID 21173190, PMID 22409430, PMID 18238778, PMID 16460752, PMID 24549054, PMID 7772607, PMID 14702039, PMID 17974005